v4.1.2 (Halion1/dFBA-Y.lipo): Pantothenate and CoA biosynthesis
Organism: Yarrowia lipolytica
25 reactions and 17 genes.

reaction | equation | compartment | EC | gene rule | PMID
y000016: 2-aceto-2-hydroxybutanoate synthase | 2-oxobutanoate + H+ + pyruvate → (S)-2-acetyl-2-hydroxybutanoate + CO2 | mitochondrion | 2.2.1.6 | YALI0C00253g or (YALI0C09636g and YALI0C00253g) | 8972574
y000669: ketol-acid reductoisomerase (2-aceto-2-hydroxybutanoate) | (S)-2-acetyl-2-hydroxybutanoate + H+ + NADPH → (2R,3R)-2,3-dihydroxy-3-methylpentanoate + NADP(+) | mitochondrion | 1.1.1.86 | YALI0D03135g | 3027658
y000353: dihydroxy-acid dehydratase (2,3-dihydroxy-3-methylpentanoate) | (2R,3R)-2,3-dihydroxy-3-methylpentanoate → (S)-3-methyl-2-oxopentanoate + H2O | mitochondrion | 4.2.1.9 | YALI0C23408g | 14576278
y000664: isoleucine transaminase | 2-oxoglutarate + L-isoleucine ⇌ (S)-3-methyl-2-oxopentanoate + L-glutamate | mitochondrion | 2.6.1.42 | YALI0D01265g | 8798704
y000700: leucine transaminase | 2-oxoglutarate + L-leucine ⇌ 4-methyl-2-oxopentanoate + L-glutamate | mitochondrion | 2.6.1.42 | YALI0D01265g | 8798704
y001088: valine transaminase, mitochondiral | 2-oxoglutarate + L-valine ⇌ 3-methyl-2-oxobutanoate + L-glutamate | mitochondrion | 2.6.1.42 | YALI0D01265g | 9748245
y000063: 3-methyl-2-oxobutanoate hydroxymethyltransferase | 3-methyl-2-oxobutanoate + 5,10-methylenetetrahydrofolate + H2O → 2-dehydropantoate + THF | mitochondrion | 2.1.2.11 | YALI0B18898g | -
y000019: 2-dehydropantoate 2-reductase | H+ + NADPH + 2-dehydropantoate → (R)-pantoate + NADP(+) | cytoplasm | 1.1.1.169 | YALI0F20900g | -
y000843: pantothenate synthase | (R)-pantoate + ATP + beta-alanine → (R)-pantothenate + AMP + diphosphate + H+ | cytoplasm | 6.3.2.1 | YALI0B06006g | -
y000842: pantothenate kinase | (R)-pantothenate + ATP → (R)-4'-phosphopantothenic acid + ADP + H+ | cytoplasm | 2.7.1.33 | YALI0D25476g | -
y000905: phosphopantothenate-cysteine ligase | (R)-4'-phosphopantothenic acid + CTP + L-cysteine → CMP + diphosphate + H+ + N-[(R)-4-phosphonopantothenoyl]-L-cysteine | cytoplasm | 6.3.2.5 | YALI0C06996g | -
y000906: phosphopantothenoylcysteine decarboxylase | H+ + N-[(R)-4-phosphonopantothenoyl]-L-cysteine → CO2 + pantetheine 4'-phosphate | cytoplasm | 4.1.1.36 | (YALI0E06413g and YALI0C06281g) or YALI0E06413g | -
y000841: pantetheine-phosphate adenylyltransferase | ATP + H+ + pantetheine 4'-phosphate → 3'-dephospho-CoA + diphosphate | cytoplasm | 2.7.7.3 | YALI0D19426g | 19266201
y000029: 2-oxo-4-methyl-3-carboxypentanoate decarboxylation | (2S)-2-isopropyl-3-oxosuccinate + H+ → 4-methyl-2-oxopentanoate + CO2 | cytoplasm | 2.6.1.42 | YALI0F19910g | -
y000699: leucine transaminase | 2-oxoglutarate + L-leucine ⇌ 4-methyl-2-oxopentanoate + L-glutamate | cytoplasm | 2.6.1.42 | YALI0F19910g | 9748245
y000663: isoleucine transaminase | 2-oxoglutarate + L-isoleucine ⇌ (S)-3-methyl-2-oxopentanoate + L-glutamate | cytoplasm | 2.6.1.42 | YALI0F19910g | 8798704
y001087: valine transaminase | 2-oxoglutarate + L-valine ⇌ 3-methyl-2-oxobutanoate + L-glutamate | cytoplasm | 2.6.1.42 | YALI0F19910g | 9748245
y000030: 2-oxo-4-methyl-3-carboxypentanoate decarboxylation | (2S)-2-isopropyl-3-oxosuccinate + H+ → 4-methyl-2-oxopentanoate + CO2 | mitochondrion | 2.6.1.42 | YALI0D01265g | -
y000097: acetolactate synthase | H+ + 2 pyruvate → 2-acetyllactic acid + CO2 | mitochondrion | 2.2.1.6 | YALI0C00253g or (YALI0C09636g and YALI0C00253g) | 8972574
y000096: acetohydroxy acid isomeroreductase | 2-acetyllactic acid + H+ + NADPH → (R)-2,3-dihydroxy-3-methylbutanoate + NADP(+) | mitochondrion | 1.1.1.86 | YALI0D03135g | 8972574
y000352: dihydroxy-acid dehydratase (2,3-dihydroxy-3-methylbutanoate) | (R)-2,3-dihydroxy-3-methylbutanoate → 3-methyl-2-oxobutanoate + H2O | mitochondrion | 4.2.1.9 | YALI0C23408g | 14576278
y000334: dephospho-CoA kinase | 3'-dephospho-CoA + ATP → ADP + CoA + H+ | mitochondrion | 2.7.1.24 | YALI0F09625g | -
y000678: L-aminoadipate-semialdehyde dehydrogenase (NADPH) | ATP + H+ + L-2-aminoadipate + NADPH → AMP + diphosphate + L-allysine + NADP(+) | cytoplasm | 1.2.1.31, 1.2.1.95, 2.7.8.7 | YALI0E06457g and YALI0E09306g | 3928261
y200015: ATP:pantothenate 4'-phosphotransferase | ATP + pantetheine → ADP + H+ + pantetheine 4'-phosphate | cytoplasm | 2.7.1.33 | YALI0D25476g | -
y200016: ATP:pantothenate 4'-phosphotransferase | ATP + N-pantothenoylcysteine → ADP + H+ + N-[(R)-4-phosphonopantothenoyl]-L-cysteine | cytoplasm | 2.7.1.33 | YALI0D25476g | -

Genes: YALI0C00253g, YALI0C09636g, YALI0F20900g, YALI0F19910g, YALI0D01265g, YALI0B18898g, YALI0D03135g, YALI0F09625g, YALI0C23408g, YALI0E06457g, YALI0E09306g, YALI0D19426g, YALI0D25476g, YALI0B06006g, YALI0C06996g, YALI0E06413g, YALI0C06281g